Drug metabolism in Homo sapiens (part 1 of 4)
Subsystem of blankName (saracardoso/Metabolic_Models), a genome-scale metabolic model of Homo sapiens. It holds 572 reactions and 55 genes.

1. uptake of 1-OH-midazolam-glucuronide into hepatocytes
   1'-OH-midazolam-glucuronide [extracellular] → 1'-OH-midazolam-glucuronide [cytosol]
   Evidence: PMID 17498391 Closed in the default model.

2. beta oxidation of 3-S-hydroxy-pravastatin-CoA to tatranor-CoA derivative in hepatocytes, mitochondria, EC 1.3.99.-, 4.2.1.17, 1.1.1.211, 2.3.1.16
   2 CoA + 2 FAD + 2 H2O + 2 NAD+ + 3'-S-hydroxy-pravastatin-CoA → 2 acetyl-CoA + 2 FADH2 + 2 H+ + 2 NADH + O2 + 3'-S-hydroxy-pravastatin-tetranor-CoA  (mitochondria)
   Genes: ACADVL or HADHA or HADHB
   Evidence: PMID 1680649

3. 3HPVSTETCOAitm
   3'-S-hydroxy-pravastatin-tetranor-CoA [mitochondria] ⇌ 3'-S-hydroxy-pravastatin-tetranor-CoA [cytosol]

4. 3HPVSTEThc
   H2O + 3'-S-hydroxy-pravastatin-tetranor-CoA → CoA + H+ + 3'-S-hydroxy-pravastatin-tetranor  (cytosol)

5. efflux of 3-S-hydroxy-pravastatin-tetranor into bile
   ATP [cytosol] + H2O [cytosol] + 3'-S-hydroxy-pravastatin-tetranor [cytosol] → ADP [cytosol] + H+ [cytosol] + Pi [cytosol] + 3'-S-hydroxy-pravastatin-tetranor [extracellular]
   Genes: ABCC2 or ABCB11 or ABCG2
   Evidence: PMID 16714062, 17177112 Closed in the default model.

6. exit of 3-S-hydroxy-pravastatin-tetranor into hepatic vein
   3'-S-hydroxy-pravastatin-tetranor [cytosol] ⇌ 3'-S-hydroxy-pravastatin-tetranor [extracellular]
   Evidence: PMID 1680649, 11192473, 9804052, 16714062, 18563955

7. formation of 3-methoxy-acetaminophen in hepatocytes
   SAM + 3-hydroxy-acetaminophen → H+ + SAH + 3-methoxy-acetaminophen  (cytosol)
   Evidence: PMID 6705983, 3936286, 12418493 Closed in the default model.

8. sulphation of 3-methoxy-acetaminophen in hepatocytes
   PAPS + SAH + 3-methoxy-acetaminophen → PAP + SAM + sulphate-conjugate-3-methoxy-acetaminophen  (cytosol)
   Evidence: PMID 1026559, 11215692 Closed in the default model.

9. efflux of sulphate-conjugate-3-methoxy-acetaminophen into hepatic vein
   ATP [cytosol] + H2O [cytosol] + sulphate-conjugate-3-methoxy-acetaminophen [cytosol] → ADP [cytosol] + H+ [cytosol] + Pi [cytosol] + sulphate-conjugate-3-methoxy-acetaminophen [extracellular]
   Evidence: PMID 1026559, 11215692 Closed in the default model.

10. 3MEACMPitr
   3-methoxy-acetaminophen [cytosol] → 3-methoxy-acetaminophen [endoplasmic reticulum] Closed in the default model.

11. glucuronidation of 3-methoxy-acetaminophen in hepatocytes, EC 2.4.1.17
   SAH + UDP-glucuronate + 3-methoxy-acetaminophen → SAM + UDP + glucuronide-conjugate of 3-methoxy-acetaminophen  (endoplasmic reticulum)
   Genes: UGT1A6 or UGT1A9 or UGT1A1
   Evidence: PMID 1026559, 11215692 Closed in the default model.

12. efflux of 3-OH-acetaminophen into hepatic vein
   ATP [cytosol] + H2O [cytosol] + 3-hydroxy-acetaminophen [cytosol] → ADP [cytosol] + H+ [cytosol] + Pi [cytosol] + 3-hydroxy-acetaminophen [extracellular]
   Evidence: PMID 1026559, 11215692 Closed in the default model.

13. oxidation of 3-alpha-iso-pravastatin to 5,6-epoxy-3-alpha-iso-pravastatin in hepatocytes, EC 1.14.13.-
   H+ + NADPH + O2 + 3-alpha-iso-pravastatin → H2O + NADP+ + 5,6-epoxy-3-alpha-iso-pravastatin  (endoplasmic reticulum)
   Genes: CYP3A4
   Evidence: PMID 9929499, 1680649, 9804052, 11192474 Closed in the default model.

14. 56EPPVSitr
   5,6-epoxy-3-alpha-iso-pravastatin [endoplasmic reticulum] → 5,6-epoxy-3-alpha-iso-pravastatin [cytosol] Closed in the default model.

15. efflux of 5,6-epoxy-3-alpha-iso-pravastatin into bile
   ATP [cytosol] + H2O [cytosol] + 5,6-epoxy-3-alpha-iso-pravastatin [cytosol] → ADP [cytosol] + H+ [cytosol] + Pi [cytosol] + 5,6-epoxy-3-alpha-iso-pravastatin [extracellular]
   Genes: ABCC2 or ABCB11 or ABCG2
   Evidence: PMID 16714062, 17177112 Closed in the default model.

16. exit of 5,6-epoxy-3-alpha-iso-pravastatin into hepatic vein
   5,6-epoxy-3-alpha-iso-pravastatin [cytosol] → 5,6-epoxy-3-alpha-iso-pravastatin [extracellular]
   Evidence: PMID 1680649, 11192473, 9804052, 16714062, 18563955 Closed in the default model.

17. exit of 5-hydroxy-fluvastatin-glucuronide into hepatic vein for excretion in urine
   5-hydroxy-fluvastatin-glucuronide [cytosol] → 5-hydroxy-fluvastatin-glucuronide [extracellular]
   Evidence: PMID 8104114, 11368292 Closed in the default model.

18. conversion of 6-beta-carboxy simvastatin lactone to acid form, EC 3.1.1.2
   H2O + 6'-beta-carboxy-simvastatin-lactone form → H+ + 6'-beta-carboxy-simvastatin-acid form  (cytosol)
   Genes: PON3
   Evidence: PMID 1976071, 9321523 Closed in the default model.

19. efflux of 6-beta-carboxy-simvastatin-acid form into bile
   ATP [cytosol] + H2O [cytosol] + 6'-beta-carboxy-simvastatin-acid form [cytosol] → ADP [cytosol] + H+ [cytosol] + Pi [cytosol] + 6'-beta-carboxy-simvastatin-acid form [extracellular] Closed in the default model.

20. uptake of 6-beta-hydroxy-lovastatin by hepatocytes
   6'-beta-hydroxy-lovastatin lactone form [extracellular] → 6'-beta-hydroxy-lovastatin lactone form [cytosol]
   Evidence: PMID 16714062, 19785645 Closed in the default model.

21. conversion of lactone form of 6-beta-hydroxy-lovastatin to acid form, EC 3.1.1.2
   H2O + 6'-beta-hydroxy-lovastatin lactone form → H+ + 6'-beta-hydroxy-lovastatin-acid form  (cytosol)
   Genes: PON3
   Evidence: PMID 7905377 Closed in the default model.

22. acid catalyzed rearrangement of 6-beta-hydroxy-lovastatin-acid form
   6'-beta-hydroxy-lovastatin-acid form → 3'-hydroxy-iso-delta-4',5'-hydroxy acid form of lovastatin  (cytosol)
   Evidence: PMID 7905377 Closed in the default model.

23. release of 3-hydroxy-iso-delta-4,5-hydroxy acid form of lovastatin into bile
   ATP [cytosol] + H2O [cytosol] + 3'-hydroxy-iso-delta-4',5'-hydroxy acid form of lovastatin [cytosol] → ADP [cytosol] + H+ [cytosol] + Pi [cytosol] + 3'-hydroxy-iso-delta-4',5'-hydroxy acid form of lovastatin [extracellular]
   Genes: ABCB1 Closed in the default model.

24. conversion of 6-beta-hydroxy-methyl simvastatin lactone to acid form, EC 3.1.1.2
   H2O + 6'-beta-hydroxy-methyl-simvastatin-lactone form → H+ + 6'-beta-hydroxy-methyl-simvastatin-acid form  (cytosol)
   Genes: PON3
   Evidence: PMID 1976071, 9321523 Closed in the default model.

25. efflux of 6-beta-hydroxy-methyl-simvastatin-acid into bile
   ATP [cytosol] + H2O [cytosol] + 6'-beta-hydroxy-methyl-simvastatin-acid form [cytosol] → ADP [cytosol] + H+ [cytosol] + Pi [cytosol] + 6'-beta-hydroxy-methyl-simvastatin-acid form [extracellular] Closed in the default model.

26. uptake of 6-exomethylene-lovastatin by hepatocytes
   6'-exomethylene-lovastatin lactone form [extracellular] → 6'-exomethylene-lovastatin lactone form [cytosol]
   Evidence: PMID 16714062, 19785645 Closed in the default model.

27. conversion of lactone form of 6-exomethylene-lovastatin to acid form, EC 3.1.1.2
   H2O + 6'-exomethylene-lovastatin lactone form → H+ + 6'-exomethylene-lovastatin-acid form  (cytosol)
   Genes: PON3
   Evidence: PMID 9929499, 15772423, 1929403 Closed in the default model.

28. release of 6-exomethylene-lovastatin-acid form into bile
   ATP [cytosol] + H2O [cytosol] + 6'-exomethylene-lovastatin-acid form [cytosol] → ADP [cytosol] + H+ [cytosol] + Pi [cytosol] + 6'-exomethylene-lovastatin-acid form [extracellular]
   Genes: ABCB1 Closed in the default model.

29. exit of 6-hydroxy-fluvastatin-glucuronide into hepatic vein for excretion in urine
   6-hydroxy-fluvastatin-glucuronide [cytosol] → 6-hydroxy-fluvastatin-glucuronide [extracellular]
   Evidence: PMID 8104114, 11368292 Closed in the default model.

30. efflux of 6-hydroxy-fluvastatin into bile for excretion into faeces
   ATP [cytosol] + H2O [cytosol] + 6-hydroxy-fluvastatin [cytosol] → ADP [cytosol] + H+ [cytosol] + Pi [cytosol] + 6-hydroxy-fluvastatin [extracellular] Closed in the default model.

31. oxidation of 3-alpha-iso-pravastatin to 7-hydroxy-3-alpha-iso-pravastatin in hepatocytes, EC 1.14.13.-
   H+ + NADPH + O2 + 3-alpha-iso-pravastatin → H2O + NADP+ + 7-hydroxy-3-alpha-iso-pravastatin  (endoplasmic reticulum)
   Genes: CYP3A4
   Evidence: PMID 9929499, 1680649, 9804052, 11192474 Closed in the default model.

32. 7HPVSitr
   7-hydroxy-3-alpha-iso-pravastatin [endoplasmic reticulum] → 7-hydroxy-3-alpha-iso-pravastatin [cytosol] Closed in the default model.

33. efflux of 7-hydroxy-3-alpha-iso-pravastatin into bile
   ATP [cytosol] + H2O [cytosol] + 7-hydroxy-3-alpha-iso-pravastatin [cytosol] → ADP [cytosol] + H+ [cytosol] + Pi [cytosol] + 7-hydroxy-3-alpha-iso-pravastatin [extracellular]
   Genes: ABCC2 or ABCB11 or ABCG2
   Evidence: PMID 16714062, 17177112 Closed in the default model.

34. exit of 7-hydroxy-3-alpha-iso-pravastatin into hepatic vein
   7-hydroxy-3-alpha-iso-pravastatin [cytosol] → 7-hydroxy-3-alpha-iso-pravastatin [extracellular]
   Evidence: PMID 1680649, 11192473, 9804052, 16714062, 18563955 Closed in the default model.

35. uptake of allopurinol by the enterocytes
   H+ [extracellular] + allopurinol [extracellular] → H+ [cytosol] + allopurinol [cytosol]
   Genes: SLC28A3
   Evidence: PMID 17655371

36. oxidation of allopurinol to oxypurinol in hepatocytes, EC 1.17.3.2, 1.2.3.1
   H2O + O2 + allopurinol → H2O2 + oxypurinol  (cytosol)
   Genes: AOX1 or XDH
   Evidence: PMID 17655371

37. conjugation of oxypurinol to oxypurinol-1-riboside
   oxypurinol + udp-ribose → H+ + UDP + oxypurinol-1-riboside  (cytosol)
   Evidence: PMID 17655371 Closed in the default model.

38. release of oxypurinol-1-riboside into hepatic vein
   oxypurinol-1-riboside [cytosol] → oxypurinol-1-riboside [extracellular]
   Evidence: PMID 17655371 Closed in the default model.

39. conjugation of oxypurinol to oxypurinol-7-riboside
   oxypurinol + udp-ribose → H+ + UDP + oxypurinol-7-riboside  (cytosol)
   Evidence: PMID 17655371 Closed in the default model.

40. release of oxypurinol-7-riboside into hepatic vein
   oxypurinol-7-riboside [cytosol] → oxypurinol-7-riboside [extracellular]
   Evidence: PMID 17655371 Closed in the default model.

41. release of oxypurinol into portal blood
   H+ [cytosol] + oxypurinol [cytosol] ⇌ H+ [extracellular] + oxypurinol [extracellular]
   Evidence: PMID 17655371

42. uptake of oxypurinol by hepatocytes
   oxypurinol [extracellular] → oxypurinol [cytosol]
   Genes: SLC22A7
   Evidence: PMID 17655371 Closed in the default model.

43. uptake of allopurinol by the hepatocytes
   allopurinol [extracellular] ⇌ allopurinol [cytosol]
   Genes: SLC22A7
   Evidence: PMID 17655371

44. uptake of allopurinol by the enterocytes
   Na+ [extracellular] + allopurinol [extracellular] → Na+ [cytosol] + allopurinol [cytosol]
   Genes: SLC28A2 or SLC28A1 or SLC28A3
   Evidence: PMID 14625347, 17722647 Closed in the default model.

45. efflux of AM1Ac-cyclosporine into hepatic vein
   AM1Ac (cyclosporine) [cytosol] → AM1Ac (cyclosporine) [extracellular]
   Evidence: PMID 1788988, 8361996, 8595701, 3276417 Closed in the default model.

46. efflux of AM1c-glucuronide into bile
   ATP [cytosol] + H2O [cytosol] + AM1c-glucuronide (cyclosporine) [cytosol] → ADP [cytosol] + H+ [cytosol] + Pi [cytosol] + AM1c-glucuronide (cyclosporine) [extracellular]
   Evidence: PMID 8361996, 8595701, 3276417, 1788988 Closed in the default model.

47. release of S-carboxy ibuprofen glucuronide into hepatic vein
   S-carboxy ibuprofen glucuronide [cytosol] → S-carboxy ibuprofen glucuronide [extracellular]
   Evidence: PMID 9515184 Closed in the default model.

48. de-lactonization of cerivastatin-M31 to cerivastatin-M23 in hepatocytes
   H+ + H2O + SAH + cerivastatin-M31 → SAM + cerivastatin-M23  (cytosol)
   Evidence: PMID 9172950, 11950779, 15801541 Closed in the default model.

49. efflux of cerivastatin-M23 into bile
   ATP [cytosol] + H2O [cytosol] + cerivastatin-M23 [cytosol] → ADP [cytosol] + H+ [cytosol] + Pi [cytosol] + cerivastatin-M23 [extracellular]
   Genes: ABCG2

50. exit of cerivastatin-M23 into hepatic vein
   cerivastatin-M23 [cytosol] ⇌ cerivastatin-M23 [extracellular]
   Evidence: PMID 10976657

51. exit of deoxy-fluvastatin-dinor into hepatic vein for excretion in urine
   deoxy-fluvastatin-dinor [cytosol] → deoxy-fluvastatin-dinor [extracellular]
   Evidence: PMID 8104114, 11368292 Closed in the default model.

52. efflux of N-desisopropyl-fluvastatin into bile for excretion into faeces
   ATP [cytosol] + H2O [cytosol] + N-desisopropyl-fluvastatin [cytosol] → ADP [cytosol] + H+ [cytosol] + Pi [cytosol] + N-desisopropyl-fluvastatin [extracellular] Closed in the default model.

53. efflux of 31-O-Desmethyl,19-Hydroxy,37, 39-Epoxy-tacrolimus into bile
   ATP [cytosol] + H2O [cytosol] + 31-O-Desmethyl,19-Hydroxy,37, 39-Epoxy-tacrolimus [cytosol] → ADP [cytosol] + H+ [cytosol] + Pi [cytosol] + 31-O-Desmethyl,19-Hydroxy,37, 39-Epoxy-tacrolimus [extracellular]
   Evidence: PMID 10348790, 17965516, 12190331, 7534100 Closed in the default model.

54. exit of 31-O-Desmethyl,19-Hydroxy,37, 39-Epoxy-tacrolimus into hepatic vein
   31-O-Desmethyl,19-Hydroxy,37, 39-Epoxy-tacrolimus [cytosol] → 31-O-Desmethyl,19-Hydroxy,37, 39-Epoxy-tacrolimus [extracellular]
   Evidence: PMID 10348790, 17965516, 12190331, 7534100 Closed in the default model.

55. exit of des-isopropyl-dihydro-fluvastatin-tetranor-glucuronide into hepatic vein for excretion in urine
   des-isopropyl-dihydro-fluvastatin-tetranor-glucuronide [cytosol] → des-isopropyl-dihydro-fluvastatin-tetranor-glucuronide [extracellular]
   Evidence: PMID 8104114, 11368292 Closed in the default model.

56. exit of des-isopropyl-dihydro-fluvastatin-tetranor into hepatic vein for excretion in urine
   des-isopropyl-dihydro-fluvastatin-tetranor [cytosol] → des-isopropyl-dihydro-fluvastatin-tetranor [extracellular]
   Evidence: PMID 8104114, 11368292 Closed in the default model.

57. efflux of glucuronide-conjugate of 3-methoxy-acetaminophen into hepatic vein
   ATP [cytosol] + H2O [cytosol] + glucuronide-conjugate of 3-methoxy-acetaminophen [cytosol] → ADP [cytosol] + H+ [cytosol] + Pi [cytosol] + glucuronide-conjugate of 3-methoxy-acetaminophen [extracellular]
   Evidence: PMID 1026559, 11215692 Closed in the default model.

58. efflux of glucuronide-thiomethyl-acetaminophen conjugate into hepatic vein
   ATP [cytosol] + H2O [cytosol] + glucuronide-thiomethyl-acetaminophen conjugate [cytosol] → ADP [cytosol] + H+ [cytosol] + Pi [cytosol] + glucuronide-thiomethyl-acetaminophen conjugate [extracellular]
   Evidence: PMID 1026559, 11215692 Closed in the default model.

59. uptake of ibuprofen-R into hepatocytes
   urate [cytosol] + ibuprofen-R [extracellular] → urate [extracellular] + ibuprofen-R [cytosol]
   Evidence: PMID 9918568, 21389119, 10462545, 18309312, 12883891 Closed in the default model.

60. uptake of ibuprofen-S into hepatocytes
   urate [cytosol] + ibuprofen-S [extracellular] ⇌ urate [extracellular] + ibuprofen-S [cytosol]
   Evidence: PMID 9918568, 21389119, 10462545, 18309312, 12883891

61. biliary excretion of ibuprofen from hepatocytes
   ATP [cytosol] + H2O [cytosol] + ibuprofen-S [cytosol] → ADP [cytosol] + H+ [cytosol] + Pi [cytosol] + ibuprofen-S [extracellular]
   Evidence: PMID 20032540 Closed in the default model.

62. passive diffusion of ibuprofen_S
   ibuprofen-S [extracellular] → ibuprofen-S [cytosol]
   Evidence: PMID 20726987 Closed in the default model.

63. IBUP_Sitr
   ibuprofen-S [cytosol] → ibuprofen-S [endoplasmic reticulum] Closed in the default model.

64. glucuronidation of ibuprofen in hepatocytes, EC 2.4.1.17
   UDP-glucuronate + ibuprofen-S → UDP + ibuprofen acyl glucuronide  (endoplasmic reticulum)
   Genes: UGT2B7 or UGT1A9 or UGT1A3
   Evidence: PMID 21862693, 11154740, 10836148, 20926620 Closed in the default model.

65. IBUPGLUCitr
   ibuprofen acyl glucuronide [endoplasmic reticulum] → ibuprofen acyl glucuronide [cytosol] Closed in the default model.

66. release of iboprofen acyl glucuronides into the portal blood
   ATP [cytosol] + H2O [cytosol] + ibuprofen acyl glucuronide [cytosol] → ADP [cytosol] + H+ [cytosol] + Pi [cytosol] + ibuprofen acyl glucuronide [extracellular]
   Evidence: PMID 19889793 Closed in the default model.

67. uptake of ibuprofen acyl glucuronide into hepatocytes
   ibuprofen acyl glucuronide [extracellular] → ibuprofen acyl glucuronide [cytosol] Closed in the default model.

68. oxidation of S-ibuprofen to 1-hydroxy ibuprofen, EC 1.14.13.-
   H+ + NADPH + O2 + ibuprofen-S → H2O + NADP+ + 1-hydroxy S-ibuprofen  (endoplasmic reticulum)
   Genes: CYP2C9
   Evidence: PMID 12296989 Closed in the default model.

69. glucuronidation of 1-hydroxy ibuprofen, EC 2.4.1.17
   UDP-glucuronate + 1-hydroxy S-ibuprofen → UDP + 1-hydroxy S-ibuprofen-glucuronide  (endoplasmic reticulum)
   Genes: UGT2B7 or UGT1A9 or UGT1A3
   Evidence: PMID 9515184 Closed in the default model.

70. 1HIBUPGLUitr
   1-hydroxy S-ibuprofen-glucuronide [endoplasmic reticulum] → 1-hydroxy S-ibuprofen-glucuronide [cytosol] Closed in the default model.

71. release of 1-hydroxy S-ibuprofen-glucuronide into hepatic vein
   1-hydroxy S-ibuprofen-glucuronide [cytosol] → 1-hydroxy S-ibuprofen-glucuronide [extracellular]
   Evidence: PMID 9515184 Closed in the default model.

72. 1HIBUP_Sitr
   1-hydroxy S-ibuprofen [endoplasmic reticulum] → 1-hydroxy S-ibuprofen [cytosol] Closed in the default model.

73. release of 1-hydroxy-ibuprofen into hepatic vein
   1-hydroxy S-ibuprofen [cytosol] → 1-hydroxy S-ibuprofen [extracellular]
   Evidence: PMID 9515184 Closed in the default model.

74. oxidation of S-ibuprofen to 2-hydroxy-ibuprofen in heaptocytes, EC 1.14.13.-, 1.14.14.1
   H+ + NADPH + O2 + ibuprofen-S → H2O + NADP+ + 2-hydroxy-S-ibuprofen  (endoplasmic reticulum)
   Genes: CYP2C9 or CYP2C8 or CYP3A4 or CYP2C19
   Evidence: PMID 9296349, 12296989, 18787056 Closed in the default model.

75. glucuronidation of S-2-hydroxy ibuprofen, EC 2.4.1.17
   UDP-glucuronate + 2-hydroxy-S-ibuprofen → UDP + 2-hydroxy S-ibuprofen-glucuronide  (endoplasmic reticulum)
   Genes: UGT2B7 or UGT1A9 or UGT1A3
   Evidence: PMID 9515184 Closed in the default model.

76. 2HIBUPGLUC_Sitr
   2-hydroxy S-ibuprofen-glucuronide [endoplasmic reticulum] → 2-hydroxy S-ibuprofen-glucuronide [cytosol] Closed in the default model.

77. release of 2-hydroxy S-ibuprofen-glucuronide into hepatic vein
   2-hydroxy S-ibuprofen-glucuronide [cytosol] → 2-hydroxy S-ibuprofen-glucuronide [extracellular]
   Evidence: PMID 9515184 Closed in the default model.

78. 2HIBUP_Sitr
   2-hydroxy-S-ibuprofen [endoplasmic reticulum] → 2-hydroxy-S-ibuprofen [cytosol] Closed in the default model.

79. release of S-2-hydroxy-ibuprofen into hepatic vein
   2-hydroxy-S-ibuprofen [cytosol] → 2-hydroxy-S-ibuprofen [extracellular]
   Evidence: PMID 9515184 Closed in the default model.

80. oxidation of S-ibuprofen to 3-hydroxy-ibuprofen in heaptocytes, EC 1.14.13.-, 1.14.14.1
   H+ + NADPH + O2 + ibuprofen-S → H2O + NADP+ + 3-hydroxy S-ibuprofen  (endoplasmic reticulum)
   Genes: CYP2C9 or CYP2C8 or CYP3A4 or CYP2C19
   Evidence: PMID 9296349, 18787056 Closed in the default model.

81. glucuronidation of S-3-hydroxy ibuprofen, EC 2.4.1.17
   UDP-glucuronate + 3-hydroxy S-ibuprofen → UDP + 3-hydroxy S-ibuprofen-glucuronide  (endoplasmic reticulum)
   Genes: UGT2B7 or UGT1A9 or UGT1A3
   Evidence: PMID 9515184 Closed in the default model.

82. 3HIBUPGLUC_Sitr
   3-hydroxy S-ibuprofen-glucuronide [endoplasmic reticulum] → 3-hydroxy S-ibuprofen-glucuronide [cytosol] Closed in the default model.

83. release of 3-hydroxy S-ibuprofen-glucuronide into hepatic vein
   3-hydroxy S-ibuprofen-glucuronide [cytosol] → 3-hydroxy S-ibuprofen-glucuronide [extracellular]
   Evidence: PMID 9515184 Closed in the default model.

84. 3HIBUP_Sitr
   3-hydroxy S-ibuprofen [endoplasmic reticulum] → 3-hydroxy S-ibuprofen [cytosol] Closed in the default model.

85. release of S-3-hydroxy-ibuprofen into hepatic vein
   3-hydroxy S-ibuprofen [cytosol] → 3-hydroxy S-ibuprofen [extracellular]
   Evidence: PMID 9515184 Closed in the default model.

86. oxidation of S-3-hydroxy ibuprofen to S-carboxy ibuprofen, EC 1.14.13.-
   O2 + 3-hydroxy S-ibuprofen → H+ + H2O + S-carboxy ibuprofen  (cytosol)
   Genes: CYP2C9
   Evidence: PMID 9515184, 12296989, 9296349 Closed in the default model.

87. release of S-carboxy ibuprofen into hepatic vein
   S-carboxy ibuprofen [cytosol] → S-carboxy ibuprofen [extracellular]
   Evidence: PMID 9515184 Closed in the default model.

88. CARIBUP_Sitr
   S-carboxy ibuprofen [cytosol] → S-carboxy ibuprofen [endoplasmic reticulum] Closed in the default model.

89. glucuronidation of S-carboxy ibuprofen, EC 2.4.1.17
   UDP-glucuronate + S-carboxy ibuprofen → UDP + S-carboxy ibuprofen glucuronide  (endoplasmic reticulum)
   Genes: UGT2B7 or UGT1A9 or UGT1A3
   Evidence: PMID 9515184 Closed in the default model.

90. thioesterification of ibuprofen_R in hepatocytes, EC 6.2.1.3
   ATP + CoA + ibuprofen-R → AMP + PPi + ibuprofen-CoA-R form  (cytosol)
   Genes: ACSL1
   Evidence: PMID 10725307, 1859831, 8381432, 18988084

91. chiral conversion of R to S form of iburpofen in hepatocytes, EC 5.1.99.4
   ibuprofen-CoA-R form ⇌ ibuprofen-CoA-S form  (cytosol)
   Genes: AMACR
   Evidence: PMID 8381432, 19949916

92. hydrolysis of ibuprofen-CoA in hepatocytes, EC 3.1.2.2, 3.1.2.27, 3.1.2.-
   H2O + ibuprofen-CoA-S form → CoA + H+ + ibuprofen-S  (cytosol)
   Genes: ACOT8 or ACOT2 or ACOT11 or ACOT4
   Evidence: PMID 9299485

93. taurine conjugation of S-ibuprofen
   taurine + ibuprofen-CoA-S form → CoA + H+ + taurine conjugate of S-ibuprofen  (cytosol) Closed in the default model.

94. release of taurine conjugate of S-ibuprofen into hepatic vein
   taurine conjugate of S-ibuprofen [cytosol] → taurine conjugate of S-ibuprofen [extracellular]
   Evidence: PMID 9515184 Closed in the default model.

95. passive diffusion of ibuprofen_R
   ibuprofen-R [extracellular] ⇌ ibuprofen-R [cytosol]
   Evidence: PMID 20726987

96. IBUP_Ritr
   ibuprofen-R [cytosol] → ibuprofen-R [endoplasmic reticulum] Closed in the default model.

97. oxidation of R-ibuprofen to 2-hydroxy-ibuprofen in heaptocytes, EC 1.14.13.-, 1.14.14.1
   H+ + NADPH + O2 + ibuprofen-R → H2O + NADP+ + 2-hydroxy-R-ibuprofen  (endoplasmic reticulum)
   Genes: CYP2C9 or CYP2C8 or CYP3A4 or CYP2C19
   Evidence: PMID 9296349, 18787056 Closed in the default model.

98. 2HIBUP_Ritr
   2-hydroxy-R-ibuprofen [endoplasmic reticulum] → 2-hydroxy-R-ibuprofen [cytosol] Closed in the default model.

99. release of R-2-hydroxy-ibuprofen into hepatic vein
   2-hydroxy-R-ibuprofen [cytosol] → 2-hydroxy-R-ibuprofen [extracellular]
   Evidence: PMID 9515184 Closed in the default model.

100. oxidation of R-ibuprofen to 3-hydroxy-ibuprofen in heaptocytes, EC 1.14.13.-, 1.14.14.1
   H+ + NADPH + O2 + ibuprofen-R → H2O + NADP+ + 3-hydroxy R-ibuprofen  (endoplasmic reticulum)
   Genes: CYP2C9 or CYP2C8 or CYP3A4 or CYP2C19
   Evidence: PMID 9296349, 18787056 Closed in the default model.

101. 3HIBUP_Ritr
   3-hydroxy R-ibuprofen [endoplasmic reticulum] → 3-hydroxy R-ibuprofen [cytosol] Closed in the default model.

102. release of R-3-hydroxy-ibuprofen into hepatic vein
   3-hydroxy R-ibuprofen [cytosol] → 3-hydroxy R-ibuprofen [extracellular]
   Evidence: PMID 9515184 Closed in the default model.

103. oxidation of R-3-hydroxy ibuprofen to R-carboxy ibuprofen, EC 1.14.13.-
   O2 + 3-hydroxy R-ibuprofen → H+ + H2O + R-carboxy ibuprofen  (cytosol)
   Genes: CYP2C9
   Evidence: PMID 9515184, 12296989, 9296349 Closed in the default model.

104. release of R-carboxy ibuprofen into hepatic vein
   R-carboxy ibuprofen [cytosol] → R-carboxy ibuprofen [extracellular]
   Evidence: PMID 9515184 Closed in the default model.

105. uptake of Losartan-E3174 into hepatocytes via diffusion
   Losartan-E3174/ losartan-M6 [extracellular] → Losartan-E3174/ losartan-M6 [cytosol]
   Evidence: PMID 16029066 Closed in the default model.

106. efflux of Losartan-N1-glucuronide into hepatic vein
   Losartan-N1-glucuronide [cytosol] → Losartan-N1-glucuronide [extracellular]
   Evidence: PMID 9918907, 16029066, 9518174, 1352222 Closed in the default model.

107. efflux of Losartan-M1 into hepatic vein
   Losartan-M1 [cytosol] → Losartan-M1 [extracellular]
   Evidence: PMID 9918907, 16029066, 9518174, 1352222 Closed in the default model.

108. efflux of Losartan-M2 into hepatic vein
   Losartan-M2 [cytosol] → Losartan-M2 [extracellular]
   Evidence: PMID 9918907, 16029066, 9518174, 1352222 Closed in the default model.

109. efflux of Losartan-M4 (glucuronide derivative) into hepatic vein
   Losartan-M4 (glucuronide derivative) [cytosol] → Losartan-M4 (glucuronide derivative) [extracellular]
   Evidence: PMID 9918907, 16029066, 9518174, 1352222 Closed in the default model.

110. efflux of Losartan-M5 into hepatic vein
   Losartan-M5 [cytosol] → Losartan-M5 [extracellular]
   Evidence: PMID 9918907, 16029066, 9518174, 1352222 Closed in the default model.

111. uptake of Losartan-N2-glucuronide / Losartan-M7 into hepatocytes via diffusion
   Losartan-N2-glucuronide / Losartan-M7 [extracellular] → Losartan-N2-glucuronide / Losartan-M7 [cytosol]
   Evidence: PMID 16029066 Closed in the default model.

112. efflux of N-desmethyl-rosuvastatin into bile
   ATP [cytosol] + H2O [cytosol] + N-desmethyl-rosuvastatin [cytosol] → ADP [cytosol] + H+ [cytosol] + Pi [cytosol] + N-desmethyl-rosuvastatin [extracellular]
   Genes: ABCG2

113. oxidation of nifepine to nitropyridine metabolite in hepatocytes
   NADP+ + nifedipine → H+ + NADPH + Nitropyridine metabolite of nifedipine  (cytosol)
   Evidence: PMID 3203042, 12814972, 3609112 Closed in the default model.

114. exit of nitropyridine metabolite of nifedipine into portal vein
   Nitropyridine metabolite of nifedipine [cytosol] → Nitropyridine metabolite of nifedipine [extracellular]
   Evidence: PMID 3203042 Closed in the default model.

115. NFDNPYitr
   Nitropyridine metabolite of nifedipine [cytosol] → Nitropyridine metabolite of nifedipine [endoplasmic reticulum] Closed in the default model.

116. demethylation of nitropyridine metabolite of nifedipine in hepatocytes
   SAH + Nitropyridine metabolite of nifedipine → SAM + acid metabolite of nifedipine  (endoplasmic reticulum)
   Evidence: PMID 3203042, 12814972, 3609112 Closed in the default model.

117. oxidation of acid metabolite of nifedipine in hepatocytes, EC 1.14.13.-, 1.14.14.1
   H+ + NADPH + O2 + acid metabolite of nifedipine → H2O + NADP+ + hydroxy metabolite of nifedipine  (endoplasmic reticulum)
   Genes: CYP3A5 or CYP3A4
   Evidence: PMID 3203042, 12814972, 3609112 Closed in the default model.

118. NFDOHitr
   hydroxy metabolite of nifedipine [endoplasmic reticulum] → hydroxy metabolite of nifedipine [cytosol] Closed in the default model.

119. lactonization of hydroxy metabolite of nifedipine in hepatocytes
   H+ + hydroxy metabolite of nifedipine → H2O + lactone form of nifedipine  (cytosol)
   Evidence: PMID 3203042, 12814972, 3609112 Closed in the default model.

120. exit of lactone form of nifedipine into portal vein
   lactone form of nifedipine [cytosol] → lactone form of nifedipine [extracellular]
   Evidence: PMID 3203042 Closed in the default model.

121. exit of hydroxy metabolite of nifedipine into portal vein
   hydroxy metabolite of nifedipine [cytosol] → hydroxy metabolite of nifedipine [extracellular]
   Evidence: PMID 3203042 Closed in the default model.

122. NFDACitr
   acid metabolite of nifedipine [endoplasmic reticulum] → acid metabolite of nifedipine [cytosol] Closed in the default model.

123. exit of acid metabolite of nifedipine into portal vein
   acid metabolite of nifedipine [cytosol] → acid metabolite of nifedipine [extracellular]
   Evidence: PMID 3203042 Closed in the default model.

124. efflux of pitavastatin-M3 into bile
   ATP [cytosol] + H2O [cytosol] + pitavastatin-M3 [cytosol] → ADP [cytosol] + H+ [cytosol] + Pi [cytosol] + pitavastatin-M3 [extracellular]
   Genes: ABCG2

125. efflux of rosuvastatin-5S-lactone into bile
   ATP [cytosol] + H2O [cytosol] + rosuvastatin-5S-lactone [cytosol] → ADP [cytosol] + H+ [cytosol] + Pi [cytosol] + rosuvastatin-5S-lactone [extracellular]
   Genes: ABCG2

126. conversion of lactone to open acid form of rosuvastatin, EC 3.1.1.81
   2 H2O + rosuvastatin-5S-lactone → 2 H+ + rosuvastatin  (cytosol)
   Genes: PON3
   Evidence: PMID 14693307, 11256847, 22108655, 11950779, 15801541 Closed in the default model.

127. efflux of rosuvastatin by BCRP from the enterocytes into lumen
   ATP [cytosol] + H2O [cytosol] + rosuvastatin [cytosol] → ADP [cytosol] + H+ [cytosol] + Pi [cytosol] + rosuvastatin [extracellular]
   Genes: ABCG2

128. uptake of rosuvastatin by enterocytes
   HCO3- [cytosol] + rosuvastatin [extracellular] ⇌ HCO3- [extracellular] + rosuvastatin [cytosol]
   Genes: SLCO1A2 or SLCO2B1

129. uptake of 2-hydroxy-atorvastatin-acid into hepatocytes
   HCO3- [cytosol] + 2-hydroxy-atorvastatin-acid / ortho-hydroxy-atorvastatin acid [extracellular] ⇌ HCO3- [extracellular] + 2-hydroxy-atorvastatin-acid / ortho-hydroxy-atorvastatin acid [cytosol]
   Genes: SLCO1B1 or SLCO2B1

130. uptake of 2-hydroxy-atorvastatin-lactone into hepatocytes
   HCO3- [cytosol] + 2-hydroxy-atorvastatin-lactone / ortho-hydroxy-atorvastatin lactone [extracellular] ⇌ HCO3- [extracellular] + 2-hydroxy-atorvastatin-lactone / ortho-hydroxy-atorvastatin lactone [cytosol]
   Genes: SLCO1B1 or SLCO2B1

131. uptake of 3-alpha-5-beta-dihydroxy pravastatin by hepatocytes
   HCO3- [cytosol] + 3'-alpha,5'beta-dihydroxy-pravastatin / 3'-alpha5'beta6'beta-trihydroxy pravastatin [extracellular] ⇌ HCO3- [extracellular] + 3'-alpha,5'beta-dihydroxy-pravastatin / 3'-alpha5'beta6'beta-trihydroxy pravastatin [cytosol]
   Genes: SLCO1B1 or SLCO2B1
   Evidence: PMID 17177112

132. uptake of 3-hydroxy pravastatin by hepatocytes
   HCO3- [cytosol] + 3'-S-hydroxy-pravastatin [extracellular] ⇌ HCO3- [extracellular] + 3'-S-hydroxy-pravastatin [cytosol]
   Genes: SLCO1B1 or SLCO2B1
   Evidence: PMID 17177112

133. uptake of 3-alpha-iso-pravastatin by hepatocytes
   HCO3- [cytosol] + 3-alpha-iso-pravastatin [extracellular] ⇌ HCO3- [extracellular] + 3-alpha-iso-pravastatin [cytosol]
   Genes: SLCO1B1 or SLCO2B1
   Evidence: PMID 17177112

134. uptake of 4-hydroxy-atorvastatin-acid into hepatocytes
   HCO3- [cytosol] + 4-hydroxy-atorvastatin-acid / para-hydroxy-atorvastatin acid [extracellular] ⇌ HCO3- [extracellular] + 4-hydroxy-atorvastatin-acid / para-hydroxy-atorvastatin acid [cytosol]
   Genes: SLCO1B1 or SLCO2B1

135. uptake of 4-hydroxy-atorvastatin-lactone into hepatocytes
   HCO3- [cytosol] + 4-hydroxy-atorvastatin-lactone / para-hydroxy-atorvastatin lactone [extracellular] ⇌ HCO3- [extracellular] + 4-hydroxy-atorvastatin-lactone / para-hydroxy-atorvastatin lactone [cytosol]
   Genes: SLCO1B1 or SLCO2B1

136. uptake of 6-epi-pravastatin by hepatocytes
   HCO3- [cytosol] + 6-epipravastatin [extracellular] ⇌ HCO3- [extracellular] + 6-epipravastatin [cytosol]
   Genes: SLCO1B1 or SLCO2B1
   Evidence: PMID 17177112

137. uptake of atorvastatin by enterocytes
   HCO3- [cytosol] + atorvastatin-acid [extracellular] ⇌ HCO3- [extracellular] + atorvastatin-acid [cytosol]
   Genes: SLCO2B1

138. uptake of atorvastatin-lactone into hepatocytes
   HCO3- [cytosol] + atorvastatin-lactone [extracellular] ⇌ HCO3- [extracellular] + atorvastatin-lactone [cytosol]
   Genes: SLCO1B1 or SLCO2B1

139. uptake of fluvastatin by enterocytes
   HCO3- [cytosol] + fluvastatin [extracellular] ⇌ HCO3- [extracellular] + fluvastatin [cytosol]
   Genes: SLCO2B1

140. uptake of pitavastatin by enterocytes
   HCO3- [cytosol] + pitavastatin [extracellular] ⇌ HCO3- [extracellular] + pitavastatin [cytosol]
   Genes: SLCO1A2 or SLCO2B1

141. uptake of pravastatin by enterocytes
   HCO3- [cytosol] + pravastatin [extracellular] ⇌ HCO3- [extracellular] + pravastatin [cytosol]
   Genes: SLCO2B1
   Evidence: PMID 12724351

142. isomerization of pravastatin to 3-alpha-iso-pravastatin in hepatocytes
   pravastatin → 3-alpha-iso-pravastatin  (cytosol)
   Evidence: PMID 9929499, 1680649, 11192473, 9804052 Closed in the default model.

143. efflux of 3-alpha-iso-pravastatin into bile
   ATP [cytosol] + H2O [cytosol] + 3-alpha-iso-pravastatin [cytosol] → ADP [cytosol] + H+ [cytosol] + Pi [cytosol] + 3-alpha-iso-pravastatin [extracellular]
   Genes: ABCC2 or ABCB11 or ABCG2
   Evidence: PMID 16714062, 17177112 Closed in the default model.